gluconeogenesis II (Methanobacterium thermoautotrophicum) in Bacteroides xylanisolvens
Subsystem of Generated by homology with MetaCyc database (JunGeng/Microbiota-D3), a genome-scale metabolic model of Bacteroides xylanisolvens. It holds 9 reactions and 14 genes.

1. carbonic anhydrase;carbonate dehydratase;beta-carbonic anhydrase, EC 4.2.1.1
   hydrogencarbonate + H+ ⇌ CO2 + H2O  (system)
   Genes: WP_141409473.1
   Evidence: PMID 2433278

2. fructose-bisphosphate aldolase;fructose-1,6-bisphosphate aldolase;D-fructose-1,6-bisphosphate D-glyceraldehyde-3-phosphate-lyase (glycerone-phosphate-forming);fructose bisphosphate aldolase;D-fructose 1,6-bisphosphate aldolase, EC 4.1.2.13
   beta-D-fructose 1,6-bisphosphate ⇌ glycerone phosphate + D-glyceraldehyde 3-phosphate  (system)
   Genes: WP_004300825.1 or WP_004308117.1

3. triose phosphate isomerase;D-glyceraldehyde-3-phosphate aldose-ketose-isomerase;triosephosphate isomerase;triose-phosphate isomerase, EC 5.3.1.1
   D-glyceraldehyde 3-phosphate ⇌ glycerone phosphate  (system)
   Genes: tpiA [WP_004307847.1]

4. 2,3-bisphosphoglycerate-independent phosphoglycerate mutase;2,3-bisphosphoglycerate-dependent phosphoglycerate mutase;cofactor-independent phosphoglycerate mutase, EC 5.4.2.12
   2-phospho-D-glycerate ⇌ 3-phospho-D-glycerate  (system)
   Genes: WP_008024100.1 or WP_118407184.1

5. enolase;phosphoglycerate enolase;phosphopyruvate hydratase, EC 4.2.1.11
   2-phospho-D-glycerate ⇌ phosphoenolpyruvate + H2O  (system)
   Genes: WP_141409022.1

6. pyruvate kinase, EC 2.7.1.40
   ADP + phosphoenolpyruvate + H+ → ATP + pyruvate  (system)
   Genes: WP_004317152.1

7. pyruvate synthase;pyruvate:ferredoxin oxidoreductase;pyruvate ferredoxin oxidoreductase;pyruvate-ferredoxin oxidoreductase, EC 1.2.7.1
   CoA + 2 Oxidized-ferredoxins + pyruvate ⇌ acetyl-CoA + CO2 + H+ + 2 Reduced-ferredoxins  (system)
   Genes: WP_087318461.1

8. pyruvate carboxylase, EC 6.4.1.1
   ATP + hydrogencarbonate + pyruvate → ADP + oxaloacetate + H+ + phosphate  (system)
   Genes: WP_004314195.1 or WP_008641295.1 or WP_008643568.1 or WP_117809049.1

9. phosphohexose isomerase;phosphoglucose isomerase;glucose-6-phosphate isomerase;Glucose-6-phosphate isomerase;glucose 6-phosphate isomerase, EC 5.3.1.9
   D-glucose-6-phosphate ⇌ beta-D-fructofuranose 6-phosphate  (system)
   Genes: WP_004299377.1

Genes: WP_141409473.1, WP_004300825.1, WP_004308117.1, WP_008024100.1, WP_118407184.1, WP_087318461.1, WP_141409022.1, tpiA, WP_004314195.1, WP_008641295.1, WP_008643568.1, WP_117809049.1, WP_004299377.1, WP_004317152.1